β-alanine biosynthesis II in an organism or community that the file does not name
Subsystem of Core_model_1_0_0_alpha (Subasree514/Flux_Simulations), a genome-scale metabolic model of an organism or community that the file does not name. It holds 4 reactions.

- 3-HYDROXY-PROPIONATE + NAD -> H+ + MALONATE-S-ALD + NADH in the mitochondrion. 3-HYDROXYPROPIONATE-DEHYDROGENASE-RXN:NIL (EC 1.1.1.59), no gene assigned.
- NAD + PROPIONYL-COA -> H+ + NADH + ACRYLYL-COA in the peroxisome. PROPCOASYN-RXN:NIL (EC 1.3.99.3), no gene assigned.
- 3-HYDROXY-PROPIONYL-COA <-> H2O + 4 H+ + ACRYLYL-COA in the peroxisome. RXN-6383:NIL (EC 4.2.1.17), no gene assigned.
- 3-HYDROXY-PROPIONYL-COA + H2O -> 5 H+ + 3-HYDROXY-PROPIONATE + CO-A in the peroxisome. RXN-6384:NIL (EC 3.1.2.4), no gene assigned.